# Cardiolipin Biosynthesis CL(8:0/a-17:0/18:0/23:0) (PW431366)

Organism: Mus musculus
Category: Metabolic
Propagated by homology from PW371397

## Description
Cardiolipin (CL) is an important component of the inner mitochondrial membrane where it constitutes about 20% of the total lipid composition. It is essential for the optimal function of numerous enzymes that are involved in mitochondrial energy metabolism (Wikipedia). Cardiolipin biosynthesis occurs mainly in the mitochondria, but there also exists an alternative synthesis route for CDP-diacylglycerol that takes place in the endoplasmic reticulum. This second route may supplement this pathway. All membrane-localized enzymes are coloured dark green in the image. First, dihydroxyacetone phosphate (or glycerone phosphate) from glycolysis is used by the cytosolic enzyme glycerol-3-phosphate dehydrogenase [NAD(+)] to synthesize sn-glycerol 3-phosphate. Second, the mitochondrial outer membrane enzyme glycerol-3-phosphate acyltransferase esterifies an acyl-group to the sn-1 position of sn-glycerol 3-phosphate to form 1-acyl-sn-glycerol 3-phosphate (lysophosphatidic acid or LPA). Third, the enzyme 1-acyl-sn-glycerol-3-phosphate acyltransferase converts LPA into phosphatidic acid (PA or 1,2-diacyl-sn-glycerol 3-phosphate) by esterifying an acyl-group to the sn-2 position of the glycerol backbone. PA is then transferred to the inner mitochondrial membrane to continue cardiolipin synthesis. Fourth, magnesium-dependent phosphatidate cytidylyltransferase catalyzes the conversion of PA into CDP-diacylglycerol. Fifth, CDP-diacylglycerol--glycerol-3-phosphate 3-phosphatidyltransferase synthesizes phosphatidylglycerophosphate (PGP). Sixth, phosphatidylglycerophosphatase and protein-tyrosine phosphatase dephosphorylates PGP to form phosphatidylglycerol (PG). Last, cardiolipin synthase catalyzes the synthesis of cardiolipin by transferring a phosphatidyl group from a second CDP-diacylglycerol to PG. It requires a divalent metal cation cofactor.

## Reactions among these elements
1. Dihydroxyacetone phosphate + NADH => Glycerol 3-phosphate + NAD; catalyst: Glycerol-3-phosphate dehydrogenase [NAD(+)], cytoplasmic (Gpd1)
2. Octanoyl-CoA + Glycerol 3-phosphate => Coenzyme A + LysoPA(8:0/0:0); catalyst: Glycerol-3-phosphate acyltransferase (Gpam)
3. LysoPA(8:0/0:0) + Anteisoheptadecanoyl-CoA => Coenzyme A + PA(8:0/a-17:0); catalyst: 1-Acyl-sn-glycerol-3-phosphate acyltransferase epsilon

## Proteins
Glycerol-3-phosphate dehydrogenase [NAD(+)], cytoplasmic (Gpd1, P13707); Glycerol-3-phosphate dehydrogenase [NAD(+)], cytoplasmic (Gpd1, Q5DTS5); 1-Acyl-sn-glycerol-3-phosphate acyltransferase epsilon (Agpat5, Q9D1E8); 1-acyl-sn-glycerol-3-phosphate acyltransferase epsilon (Agpat5, Q8CGN6); Phosphatidate cytidylyltransferase 2 (Cds2, Q99L43); Phosphatidate cytidylyltransferase 2 (Cds2, Q6NSU1); CDP-diacylglycerol--glycerol-3-phosphate 3-phosphatidyltransferase, mitochondrial (Pgs1, Q8BHF7); CDP-diacylglycerol--glycerol-3-phosphate 3-phosphatidyltransferase, mitochondrial (Pgs1, Q8R4R7); Phosphatidylglycerophosphatase and protein-tyrosine phosphatase 1 (Ptpmt1, Q66GT5); Phosphatidylglycerophosphatase and protein-tyrosine phosphatase 1 (Ptpmt1, Q9D622); Glycerol-3-phosphate acyltransferase; Cardiolipin synthase

## Genes in the diagram
Gpam, Crls1

## Metabolites
Anteisoheptadecanoyl-CoA; Coenzyme A; Cytidine monophosphate; Cytidine triphosphate; Dihydroxyacetone phosphate; Glycerol 3-phosphate; Hydrogen Ion; LysoPA(8:0/0:0); NAD; NADH; Octanoyl-CoA; PA(8:0/a-17:0); PG(16:0/16:0); Phosphate; Pyrophosphate; Water